One subsystem of Recon3D_copy (cdanielmachado/fluxbound), a genome-scale metabolic model of Homo sapiens: 9 reactions and 100 genes (part 39 of 92).
The model file names no subsystems; reactions are grouped by the subsystem or pathway that their identifiers have in BiGG, VMH, KEGG or MetaCyc, so a group may be only a fragment of its pathway.

(continued) and DMAC2L and NSF and ATP5F1A and ATP5F1B and ATP5F1C and ATP5F1D and ATP5F1E and ATP5PB and ATP5MC3 and ATP5ME and ATP5PF and ATP5PO and ATP5MF) or (ATP5PD and ATP5MG and ATP5MGL and DMAC2L and NSF and ATP5F1A and ATP5F1B and ATP5F1C and ATP5F1D and ATP5F1E and ATP5PB and ATP5MC3 and ATP5ME and ATP5PF and ATP5PO and ATP5MF) or (ATP5PD and ATP5MG and ATP5MGL and DMAC2L and NSF and ATP5F1A and ATP5F1B and ATP5F1C and ATP5F1D and ATP5F1E and ATP5PB and ATP5MC3 and ATP5ME and ATP5PF and ATP5PO and ATP5MF) or (ATP5PD and ATP5MG and ATP5MGL and DMAC2L and NSF and ATP5F1A and ATP5F1B and ATP5F1C and ATP5F1D and ATP5F1E and ATP5PB and ATP5MC3 and ATP5ME and ATP5PF and ATP5PO and ATP5MF) or (ATP5PD and ATP5MG and ATP5MGL and DMAC2L and NSF and ATP5F1A and ATP5F1B and ATP5F1C and ATP5F1D and ATP5F1E and ATP5PB and ATP5MC3 and ATP5ME and ATP5PF and ATP5PO and ATP5MF) or (ATP5PD and ATP5MG and ATP5MGL and DMAC2L and NSF and ATP5F1A and ATP5F1B and ATP5F1C and ATP5F1D and ATP5F1E and ATP5PB and ATP5MC3 and ATP5ME and ATP5PF and ATP5PO and ATP5MF) or (ATP5PD and ATP5MG and ATP5MGL and DMAC2L and NSF and ATP5F1A and ATP5F1B and ATP5F1C and ATP5F1D and ATP5F1E and ATP5PB and ATP5MC1 and ATP5ME and ATP5PF and ATP5PO and ATP5MF) or (ATP5PD and ATP5MG and ATP5MGL and DMAC2L and NSF and ATP5F1A and ATP5F1B and ATP5F1C and ATP5F1D and ATP5F1E and ATP5PB and ATP5MC1 and ATP5ME and ATP5PF and ATP5PO and ATP5MF) or (ATP5PD and ATP5MG and ATP5MGL and DMAC2L and NSF and ATP5F1A and ATP5F1B and ATP5F1C and ATP5F1D and ATP5F1E and ATP5PB and ATP5MC1 and ATP5ME and ATP5PF and ATP5PO and ATP5MF) or (ATP5PD and ATP5MG and ATP5MGL and DMAC2L and NSF and ATP5F1A and ATP5F1B and ATP5F1C and ATP5F1D and ATP5F1E and ATP5PB and ATP5MC1 and ATP5ME and ATP5PF and ATP5PO and ATP5MF) or (ATP5PD and ATP5MG and ATP5MGL and DMAC2L and NSF and ATP5F1A and ATP5F1B and ATP5F1C and ATP5F1D and ATP5F1E and ATP5PB and ATP5MC1 and ATP5ME and ATP5PF and ATP5PO and ATP5MF) or (ATP5PD and ATP5MG and ATP5MGL and DMAC2L and NSF and ATP5F1A and ATP5F1B and ATP5F1C and ATP5F1D and ATP5F1E and ATP5PB and ATP5MC1 and ATP5ME and ATP5PF and ATP5PO and ATP5MF) or (ATP5PD and ATP5MG and ATP5MGL and DMAC2L and NSF and ATP5F1A and ATP5F1B and ATP5F1C and ATP5F1D and ATP5F1E and ATP5PB and ATP5MC1 and ATP5ME and ATP5PF and ATP5PO and ATP5MF) or (ATP5PD and ATP5MG and ATP5MGL and DMAC2L and NSF and ATP5F1A and ATP5F1B and ATP5F1C and ATP5F1D and ATP5F1E and ATP5PB and ATP5MC1 and ATP5ME and ATP5PF and ATP5PO and ATP5MF) or (ATP5PD and ATP5MG and ATP5MGL and DMAC2L and NSF and ATP5F1A and ATP5F1B and ATP5F1C and ATP5F1D and ATP5F1E and ATP5PB and ATP5MC1 and ATP5ME and ATP5PF and ATP5PO and ATP5MF) or (ATP5PD and ATP5MG and ATP5MGL and DMAC2L and NSF and ATP5F1A and ATP5F1B and ATP5F1C and ATP5F1D and ATP5F1E and ATP5PB and ATP5MC1 and ATP5ME and ATP5PF and ATP5PO and ATP5MF) or (ATP5PD and ATP5MG and ATP5MGL and DMAC2L and NSF and ATP5F1A and ATP5F1B and ATP5F1C and ATP5F1D and ATP5F1E and ATP5PB and ATP5MC1 and ATP5ME and ATP5PF and ATP5PO and ATP5MF) or (ATP5PD and ATP5MG and ATP5MGL and DMAC2L and NSF and ATP5F1A and ATP5F1B and ATP5F1C and ATP5F1D and ATP5F1E and ATP5PB and ATP5MC1 and ATP5ME and ATP5PF and ATP5PO and ATP5MF) or (ATP5PD and ATP5MG and ATP5MGL and DMAC2L and NSF and ATP5F1A and ATP5F1B and ATP5F1C and ATP5F1D and ATP5F1E and ATP5PB and ATP5MC1 and ATP5ME and ATP5PF and ATP5PO and ATP5MF) or (ATP5PD and ATP5MG and ATP5MGL and DMAC2L and NSF and ATP5F1A and ATP5F1B and ATP5F1C and ATP5F1D and ATP5F1E and ATP5PB and ATP5MC1 and ATP5ME and ATP5PF and ATP5PO and ATP5MF) or (ATP5PD and ATP5MG and ATP5MGL and DMAC2L and NSF and ATP5F1A and ATP5F1B and ATP5F1C and ATP5F1D and ATP5F1E and ATP5PB and ATP5MC1 and ATP5ME and ATP5PF and ATP5PO and ATP5MF) or (ATP5PD and ATP5MG and ATP5MGL and DMAC2L and NSF and ATP5F1A and ATP5F1B and ATP5F1C and ATP5F1D and ATP5F1E and ATP5PB and ATP5MC1 and ATP5ME and ATP5PF and ATP5PO and ATP5MF) or (ATP5PD and ATP5MG and ATP5MGL and DMAC2L and NSF and ATP5F1A and ATP5F1B and ATP5F1C and ATP5F1D and ATP5F1E and ATP5PB and ATP5MC1 and ATP5ME and ATP5PF and ATP5PO and ATP5MF) or (ATP5PD and ATP5MG and ATP5MGL and DMAC2L and NSF and ATP5F1A and ATP5F1B and ATP5F1C and ATP5F1D and ATP5F1E and ATP5PB and ATP5MC1 and ATP5ME and ATP5PF and ATP5PO and ATP5MF) or (ATP5PD and ATP5MG and ATP5MGL and DMAC2L and NSF and ATP5F1A and ATP5F1B and ATP5F1C and ATP5F1D and ATP5F1E and ATP5PB and ATP5MC1 and ATP5ME and ATP5PF and ATP5PO and ATP5MF) or (ATP5PD and ATP5MG and ATP5MGL and DMAC2L and NSF and ATP5F1A and ATP5F1B and ATP5F1C and ATP5F1D and ATP5F1E and ATP5PB and ATP5MC1 and ATP5ME and ATP5PF and ATP5PO and ATP5MF) or (ATP5PD and ATP5MG and ATP5MGL and DMAC2L and NSF and ATP5F1A and ATP5F1B and ATP5F1C and ATP5F1D and ATP5F1E and ATP5PB and ATP5MC1 and ATP5ME and ATP5PF and ATP5PO and ATP5MF) or (ATP5PD and ATP5MG and ATP5MGL and DMAC2L and NSF and ATP5F1A and ATP5F1B and ATP5F1C and ATP5F1D and ATP5F1E and ATP5PB and ATP5MC1 and ATP5ME and ATP5PF and ATP5PO and ATP5MF) or (ATP5PD and ATP5MG and ATP5MGL and DMAC2L and NSF and ATP5F1A and ATP5F1B and ATP5F1C and ATP5F1D and ATP5F1E and ATP5PB and ATP5MC1 and ATP5ME and ATP5PF and ATP5PO and ATP5MF) or (ATP5PD and ATP5MG and ATP5MGL and DMAC2L and NSF and ATP5F1A and ATP5F1B and ATP5F1C and ATP5F1D and ATP5F1E and ATP5PB and ATP5MC1 and ATP5ME and ATP5PF and ATP5PO and ATP5MF) or (ATP5PD and ATP5MG and ATP5MGL and DMAC2L and NSF and ATP5F1A and ATP5F1B and ATP5F1C and ATP5F1D and ATP5F1E and ATP5PB and ATP5MC1 and ATP5ME and ATP5PF and ATP5PO and ATP5MF) or (ATP5PD and ATP5MG and ATP5MGL and DMAC2L and NSF and ATP5F1A and ATP5F1B and ATP5F1C and ATP5F1D and ATP5F1E and ATP5PB and ATP5MC1 and ATP5ME and ATP5PF and ATP5PO and ATP5MF) or (ATP5PD and ATP5MG and ATP5MGL and DMAC2L and NSF and ATP5F1A and ATP5F1B and ATP5F1C and ATP5F1D and ATP5F1E and ATP5PB and ATP5MC1 and ATP5ME and ATP5PF and ATP5PO and ATP5MF) or (ATP5PD and ATP5MG and ATP5MGL and DMAC2L and NSF and ATP5F1A and ATP5F1B and ATP5F1C and ATP5F1D and ATP5F1E and ATP5PB and ATP5MC1 and ATP5ME and ATP5PF and ATP5PO and ATP5MF) or (ATP5PD and ATP5MG and ATP5MGL and DMAC2L and NSF and ATP5F1A and ATP5F1B and ATP5F1C and ATP5F1D and ATP5F1E and ATP5PB and ATP5MC1 and ATP5ME and ATP5PF and ATP5PO and ATP5MF) or (ATP5PD and ATP5MG and ATP5MGL and DMAC2L and NSF and ATP5F1A and ATP5F1B and ATP5F1C and ATP5F1D and ATP5F1E and ATP5PB and ATP5MC1 and ATP5ME and ATP5PF and ATP5PO and ATP5MF) or (ATP5PD and ATP5MG and ATP5MGL and DMAC2L and NSF and ATP5F1A and ATP5F1B and ATP5F1C and ATP5F1D and ATP5F1E and ATP5PB and ATP5MC2 and ATP5ME and ATP5PF and ATP5PO and ATP5MF) or (ATP5PD and ATP5MG and ATP5MGL and DMAC2L and NSF and ATP5F1A and ATP5F1B and ATP5F1C and ATP5F1D and ATP5F1E and ATP5PB and ATP5MC2 and ATP5ME and ATP5PF and ATP5PO and ATP5MF) or (ATP5PD and ATP5MG and ATP5MGL and DMAC2L and NSF and ATP5F1A and ATP5F1B and ATP5F1C and ATP5F1D and ATP5F1E and ATP5PB and ATP5MC2 and ATP5ME and ATP5PF and ATP5PO and ATP5MF) or (ATP5PD and ATP5MG and ATP5MGL and DMAC2L and NSF and ATP5F1A and ATP5F1B and ATP5F1C and ATP5F1D and ATP5F1E and ATP5PB and ATP5MC2 and ATP5ME and ATP5PF and ATP5PO and ATP5MF) or (ATP5PD and ATP5MG and ATP5MGL and DMAC2L and NSF and ATP5F1A and ATP5F1B and ATP5F1C and ATP5F1D and ATP5F1E and ATP5PB and ATP5MC2 and ATP5ME and ATP5PF and ATP5PO and ATP5MF) or (ATP5PD and ATP5MG and ATP5MGL and DMAC2L and NSF and ATP5F1A and ATP5F1B and ATP5F1C and ATP5F1D and ATP5F1E and ATP5PB and ATP5MC2 and ATP5ME and ATP5PF and ATP5PO and ATP5MF) or (ATP5PD and ATP5MG and ATP5MGL and DMAC2L and NSF and ATP5F1A and ATP5F1B and ATP5F1C and ATP5F1D and ATP5F1E and ATP5PB and ATP5MC2 and ATP5ME and ATP5PF and ATP5PO and ATP5MF) or (ATP5PD and ATP5MG and ATP5MGL and DMAC2L and NSF and ATP5F1A and ATP5F1B and ATP5F1C and ATP5F1D and ATP5F1E and ATP5PB and ATP5MC2 and ATP5ME and ATP5PF and ATP5PO and ATP5MF) or (ATP5PD and ATP5MG and ATP5MGL and DMAC2L and NSF and ATP5F1A and ATP5F1B and ATP5F1C and ATP5F1D and ATP5F1E and ATP5PB and ATP5MC2 and ATP5ME and ATP5PF and ATP5PO and ATP5MF) or (ATP5PD and ATP5MG and ATP5MGL and DMAC2L and NSF and ATP5F1A and ATP5F1B and ATP5F1C and ATP5F1D and ATP5F1E and ATP5PB and ATP5MC2 and ATP5ME and ATP5PF and ATP5PO and ATP5MF) or (ATP5PD and ATP5MG and ATP5MGL and DMAC2L and NSF and ATP5F1A and ATP5F1B and ATP5F1C and ATP5F1D and ATP5F1E and ATP5PB and ATP5MC2 and ATP5ME and ATP5PF and ATP5PO and ATP5MF) or (ATP5PD and ATP5MG and ATP5MGL and DMAC2L and NSF and ATP5F1A and ATP5F1B and ATP5F1C and ATP5F1D and ATP5F1E and ATP5PB and ATP5MC2 and ATP5ME and ATP5PF and ATP5PO and ATP5MF) or (ATP5PD and ATP5MG and ATP5MGL and DMAC2L and NSF and ATP5F1A and ATP5F1B and ATP5F1C and ATP5F1D and ATP5F1E and ATP5PB and ATP5MC2 and ATP5ME and ATP5PF and ATP5PO and ATP5MF) or (ATP5PD and ATP5MG and ATP5MGL and DMAC2L and NSF and ATP5F1A and ATP5F1B and ATP5F1C and ATP5F1D and ATP5F1E and ATP5PB and ATP5MC2 and ATP5ME and ATP5PF and ATP5PO and ATP5MF) or (ATP5PD and ATP5MG and ATP5MGL and DMAC2L and NSF and ATP5F1A and ATP5F1B and ATP5F1C and ATP5F1D and ATP5F1E and ATP5PB and ATP5MC2 and ATP5ME and ATP5PF and ATP5PO and ATP5MF) or (ATP5PD and ATP5MG and ATP5MGL and DMAC2L and NSF and ATP5F1A and ATP5F1B and ATP5F1C and ATP5F1D and ATP5F1E and ATP5PB and ATP5MC2 and ATP5ME and ATP5PF and ATP5PO and ATP5MF) or (ATP5PD and ATP5MG and ATP5MGL and DMAC2L and NSF and ATP5F1A and ATP5F1B and ATP5F1C and ATP5F1D and ATP5F1E and ATP5PB and ATP5MC2 and ATP5ME and ATP5PF and ATP5PO and ATP5MF) or (ATP5PD and ATP5MG and ATP5MGL and DMAC2L and NSF and ATP5F1A and ATP5F1B and ATP5F1C and ATP5F1D and ATP5F1E and ATP5PB and ATP5MC2 and ATP5ME and ATP5PF and ATP5PO and ATP5MF) or (ATP5PD and ATP5MG and ATP5MGL and DMAC2L and NSF and ATP5F1A and ATP5F1B and ATP5F1C and ATP5F1D and ATP5F1E and ATP5PB and ATP5MC2 and ATP5ME and ATP5PF and ATP5PO and ATP5MF) or (ATP5PD and ATP5MG and ATP5MGL and DMAC2L and NSF and ATP5F1A and ATP5F1B and ATP5F1C and ATP5F1D and ATP5F1E and ATP5PB and ATP5MC2 and ATP5ME and ATP5PF and ATP5PO and ATP5MF) or (ATP5PD and ATP5MG and ATP5MGL and DMAC2L and NSF and ATP5F1A and ATP5F1B and ATP5F1C and ATP5F1D and ATP5F1E and ATP5PB and ATP5MC2 and ATP5ME and ATP5PF and ATP5PO and ATP5MF) or (ATP5PD and ATP5MG and ATP5MGL and DMAC2L and NSF and ATP5F1A and ATP5F1B and ATP5F1C and ATP5F1D and ATP5F1E and ATP5PB and ATP5MC2 and ATP5ME and ATP5PF and ATP5PO and ATP5MF) or (ATP5PD and ATP5MG and ATP5MGL and DMAC2L and NSF and ATP5F1A and ATP5F1B and ATP5F1C and ATP5F1D and ATP5F1E and ATP5PB and ATP5MC2 and ATP5ME and ATP5PF and ATP5PO and ATP5MF) or (ATP5PD and ATP5MG and ATP5MGL and DMAC2L and NSF and ATP5F1A and ATP5F1B and ATP5F1C and ATP5F1D and ATP5F1E and ATP5PB and ATP5MC2 and ATP5ME and ATP5PF and ATP5PO and ATP5MF) or (ATP5PD and ATP5MG and ATP5MGL and DMAC2L and NSF and ATP5F1A and ATP5F1B and ATP5F1C and ATP5F1D and ATP5F1E and ATP5PB and ATP5MC2 and ATP5ME and ATP5PF and ATP5PO and ATP5MF) or (ATP5PD and ATP5MG and ATP5MGL and DMAC2L and NSF and ATP5F1A and ATP5F1B and ATP5F1C and ATP5F1D and ATP5F1E and ATP5PB and ATP5MC2 and ATP5ME and ATP5PF and ATP5PO and ATP5MF) or (ATP5PD and ATP5MG and ATP5MGL and DMAC2L and NSF and ATP5F1A and ATP5F1B and ATP5F1C and ATP5F1D and ATP5F1E and ATP5PB and ATP5MC2 and ATP5ME and ATP5PF and ATP5PO and ATP5MF) or (ATP5PD and ATP5MG and ATP5MGL and DMAC2L and NSF and ATP5F1A and ATP5F1B and ATP5F1C and ATP5F1D and ATP5F1E and ATP5PB and ATP5MC2 and ATP5ME and ATP5PF and ATP5PO and ATP5MF) or (ATP5PD and ATP5MG and ATP5MGL and DMAC2L and NSF and ATP5F1A and ATP5F1B and ATP5F1C and ATP5F1D and ATP5F1E and ATP5PB and ATP5MC2 and ATP5ME and ATP5PF and ATP5PO and ATP5MF) or (ATP5PD and ATP5MG and ATP5MGL and DMAC2L and NSF and ATP5F1A and ATP5F1B and ATP5F1C and ATP5F1D and ATP5F1E and ATP5PB and ATP5MC2 and ATP5ME and ATP5PF and ATP5PO and ATP5MF) or (ATP5PD and ATP5MG and ATP5MGL and DMAC2L and NSF and ATP5F1A and ATP5F1B and ATP5F1C and ATP5F1D and ATP5F1E and ATP5PB and ATP5MC3 and ATP5ME and ATP5PF and ATP5PO and ATP5MF) or (ATP5PD and ATP5MG and ATP5MGL and DMAC2L and NSF and ATP5F1A and ATP5F1B and ATP5F1C and ATP5F1D and ATP5F1E and ATP5PB and ATP5MC3 and ATP5ME and ATP5PF and ATP5PO and ATP5MF) or (ATP5PD and ATP5MG and ATP5MGL and DMAC2L and NSF and ATP5F1A and ATP5F1B and ATP5F1C and ATP5F1D and ATP5F1E and ATP5PB and ATP5MC3 and ATP5ME and ATP5PF and ATP5PO and ATP5MF) or (ATP5PD and ATP5MG and ATP5MGL and DMAC2L and NSF and ATP5F1A and ATP5F1B and ATP5F1C and ATP5F1D and ATP5F1E and ATP5PB and ATP5MC3 and ATP5ME and ATP5PF and ATP5PO and ATP5MF) or (ATP5PD and ATP5MG and ATP5MGL and DMAC2L and NSF and ATP5F1A and ATP5F1B and ATP5F1C and ATP5F1D and ATP5F1E and ATP5PB and ATP5MC3 and ATP5ME and ATP5PF and ATP5PO and ATP5MF) or (ATP5PD and ATP5MG and ATP5MGL and DMAC2L and NSF and ATP5F1A and ATP5F1B and ATP5F1C and ATP5F1D and ATP5F1E and ATP5PB and ATP5MC3 and ATP5ME and ATP5PF and ATP5PO and ATP5MF) or (ATP5PD and ATP5MG and ATP5MGL and DMAC2L and NSF and ATP5F1A and ATP5F1B and ATP5F1C and ATP5F1D and ATP5F1E and ATP5PB and ATP5MC3 and ATP5ME and ATP5PF and ATP5PO and ATP5MF) or (ATP5PD and ATP5MG and ATP5MGL and DMAC2L and NSF and ATP5F1A and ATP5F1B and ATP5F1C and ATP5F1D and ATP5F1E and ATP5PB and ATP5MC3 and ATP5ME and ATP5PF and ATP5PO and ATP5MF) or (ATP5PD and ATP5MG and ATP5MGL and DMAC2L and NSF and ATP5F1A and ATP5F1B and ATP5F1C and ATP5F1D and ATP5F1E and ATP5PB and ATP5MC3 and ATP5ME and ATP5PF and ATP5PO and ATP5MF) or (ATP5PD and ATP5MG and ATP5MGL and DMAC2L and NSF and ATP5F1A and ATP5F1B and ATP5F1C and ATP5F1D and ATP5F1E and ATP5PB and ATP5MC3 and ATP5ME and ATP5PF and ATP5PO and ATP5MF) or (ATP5PD and ATP5MG and ATP5MGL and DMAC2L and NSF and ATP5F1A and ATP5F1B and ATP5F1C and ATP5F1D and ATP5F1E and ATP5PB and ATP5MC3 and ATP5ME and ATP5PF and ATP5PO and ATP5MF) or (ATP5PD and ATP5MG and ATP5MGL and DMAC2L and NSF and ATP5F1A and ATP5F1B and ATP5F1C and ATP5F1D and ATP5F1E and ATP5PB and ATP5MC3 and ATP5ME and ATP5PF and ATP5PO and ATP5MF) or (ATP5PD and ATP5MG and ATP5MGL and DMAC2L and NSF and ATP5F1A and ATP5F1B and ATP5F1C and ATP5F1D and ATP5F1E and ATP5PB and ATP5MC3 and ATP5ME and ATP5PF and ATP5PO and ATP5MF) or (ATP5PD and ATP5MG and ATP5MGL and DMAC2L and NSF and ATP5F1A and ATP5F1B and ATP5F1C and ATP5F1D and ATP5F1E and ATP5PB and ATP5MC3 and ATP5ME and ATP5PF and ATP5PO and ATP5MF) or (ATP5PD and ATP5MG and ATP5MGL and DMAC2L and NSF and ATP5F1A and ATP5F1B and ATP5F1C and ATP5F1D and ATP5F1E and ATP5PB and ATP5MC3 and ATP5ME and ATP5PF and ATP5PO and ATP5MF) or (ATP5PD and ATP5MG and ATP5MGL and DMAC2L and NSF and ATP5F1A and ATP5F1B and ATP5F1C and ATP5F1D and ATP5F1E and ATP5PB and ATP5MC3 and ATP5ME and ATP5PF and ATP5PO and ATP5MF) or (ATP5PD and ATP5MG and ATP5MGL and DMAC2L and NSF and ATP5F1A and ATP5F1B and ATP5F1C and ATP5F1D and ATP5F1E and ATP5PB and ATP5MC3 and ATP5ME and ATP5PF and ATP5PO and ATP5MF) or (ATP5PD and ATP5MG and ATP5MGL and DMAC2L and NSF and ATP5F1A and ATP5F1B and ATP5F1C and ATP5F1D and ATP5F1E and ATP5PB and ATP5MC3 and ATP5ME and ATP5PF and ATP5PO and ATP5MF) or (ATP5PD and ATP5MG and ATP5MGL and DMAC2L and NSF and ATP5F1A and ATP5F1B and ATP5F1C and ATP5F1D and ATP5F1E and ATP5PB and ATP5MC3 and ATP5ME and ATP5PF and ATP5PO and ATP5MF) or (ATP5PD and ATP5MG and ATP5MGL and DMAC2L and NSF and ATP5F1A and ATP5F1B and ATP5F1C and ATP5F1D and ATP5F1E and ATP5PB and ATP5MC3 and ATP5ME and ATP5PF and ATP5PO and ATP5MF) or (ATP5PD and ATP5MG and ATP5MGL and DMAC2L and NSF and ATP5F1A and ATP5F1B and ATP5F1C and ATP5F1D and ATP5F1E and ATP5PB and ATP5MC3 and ATP5ME and ATP5PF and ATP5PO and ATP5MF) or (ATP5PD and ATP5MG and ATP5MGL and DMAC2L and NSF and ATP5F1A and ATP5F1B and ATP5F1C and ATP5F1D and ATP5F1E and ATP5PB and ATP5MC3 and ATP5ME and ATP5PF and ATP5PO and ATP5MF) or (ATP5PD and ATP5MG and ATP5MGL and DMAC2L and NSF and ATP5F1A and ATP5F1B and ATP5F1C and ATP5F1D and ATP5F1E and ATP5PB and ATP5MC3 and ATP5ME and ATP5PF and ATP5PO and ATP5MF) or (ATP5PD and ATP5MG and ATP5MGL and DMAC2L and NSF and ATP5F1A and ATP5F1B and ATP5F1C and ATP5F1D and ATP5F1E and ATP5PB and ATP5MC3 and ATP5ME and ATP5PF and ATP5PO and ATP5MF) or (ATP5PD and ATP5MG and ATP5MGL and DMAC2L and NSF and ATP5F1A and ATP5F1B and ATP5F1C and ATP5F1D and ATP5F1E and ATP5PB and ATP5MC3 and ATP5ME and ATP5PF and ATP5PO and ATP5MF) or (ATP5PD and ATP5MG and ATP5MGL and DMAC2L and NSF and ATP5F1A and ATP5F1B and ATP5F1C and ATP5F1D and ATP5F1E and ATP5PB and ATP5MC3 and ATP5ME and ATP5PF and ATP5PO and ATP5MF) or (ATP5PD and ATP5MG and ATP5MGL and DMAC2L and NSF and ATP5F1A and ATP5F1B and ATP5F1C and ATP5F1D and ATP5F1E and ATP5PB and ATP5MC3 and ATP5ME and ATP5PF and ATP5PO and ATP5MF) or (ATP5PD and ATP5MG and ATP5MGL and DMAC2L and NSF and ATP5F1A and ATP5F1B and ATP5F1C and ATP5F1D and ATP5F1E and ATP5PB and ATP5MC3 and ATP5ME and ATP5PF and ATP5PO and ATP5MF) or (ATP5PD and ATP5MG and ATP5MGL and DMAC2L and NSF and ATP5F1A and ATP5F1B and ATP5F1C and ATP5F1D and ATP5F1E and ATP5PB and ATP5MC3 and ATP5ME and ATP5PF and ATP5PO and ATP5MF) or (ATP5PD and ATP5MG and ATP5MGL and DMAC2L and NSF and ATP5F1A and ATP5F1B and ATP5F1C and ATP5F1D and ATP5F1E and ATP5PB and ATP5MC3 and ATP5ME and ATP5PF and ATP5PO and ATP5MF) or (ATP5PD and ATP5MG and ATP5MGL and DMAC2L and NSF and ATP5F1A and ATP5F1B and ATP5F1C and ATP5F1D and ATP5F1E and ATP5PB and ATP5MC3 and ATP5ME and ATP5PF and ATP5PO and ATP5MF) or (ATP5PD and ATP5MG and ATP5MGL and DMAC2L and NSF and ATP5F1A and ATP5F1B and ATP5F1C and ATP5F1D and ATP5F1E and ATP5PB and ATP5MC3 and ATP5ME and ATP5PF and ATP5PO and ATP5MF) or (ATP5PD and ATP5MG and ATP5MGL and DMAC2L and NSF and ATP5F1A and ATP5F1B and ATP5F1C and ATP5F1D and ATP5F1E and ATP5PB and ATP5MC3 and ATP5ME and ATP5PF and ATP5PO and ATP5MF) or (ATP5PD and ATP5MG and ATP5MGL and DMAC2L and NSF and ATP5F1A and ATP5F1B and ATP5F1C and ATP5F1D and ATP5F1E and ATP5PB and ATP5MC3 and ATP5ME and ATP5PF and ATP5PO and ATP5MF) or (ATP5PD and ATP5MG and ATP5MGL and DMAC2L and NSF and ATP5F1A and ATP5F1B and ATP5F1C and ATP5F1D and ATP5F1E and ATP5PB and ATP5MC3 and ATP5ME and ATP5PF and ATP5PO and ATP5MF) or (ATP5PD and ATP5MG and ATP5MGL and DMAC2L and NSF and ATP5F1A and ATP5F1B and ATP5F1C and ATP5F1D and ATP5F1E and ATP5PB and ATP5MC3 and ATP5ME and ATP5PF and ATP5PO and ATP5MF) or (ATP5PD and ATP5MG and ATP5MGL and DMAC2L and NSF and ATP5F1A and ATP5F1B and ATP5F1C and ATP5F1D and ATP5F1E and ATP5PB and ATP5MC3 and ATP5ME and ATP5PF and ATP5PO and ATP5MF) or (ATP5PD and ATP5MG and ATP5MGL and DMAC2L and NSF and ATP5F1A and ATP5F1B and ATP5F1C and ATP5F1D and ATP5F1E and ATP5PB and ATP5MC3 and ATP5ME and ATP5PF and ATP5PO and ATP5MF) or (ATP5PD and ATP5MG and ATP5MGL and DMAC2L and NSF and ATP5F1A and ATP5F1B and ATP5F1C and ATP5F1D and ATP5F1E and ATP5PB and ATP5MC3 and ATP5ME and ATP5PF and ATP5PO and ATP5MF) or (ATP5PD and ATP5MG and ATP5MGL and DMAC2L and NSF and ATP5F1A and ATP5F1B and ATP5F1C and ATP5F1D and ATP5F1E and ATP5PB and ATP5MC3 and ATP5ME and ATP5PF and ATP5PO and ATP5MF) or (ATP5PD and ATP5MG and ATP5MGL and DMAC2L and NSF and ATP5F1A and ATP5F1B and ATP5F1C and ATP5F1D and ATP5F1E and ATP5PB and ATP5MC3 and ATP5ME and ATP5PF and ATP5PO and ATP5MF) or (ATP5PD and ATP5MG and ATP5MGL and DMAC2L and NSF and ATP5F1A and ATP5F1B and ATP5F1C and ATP5F1D and ATP5F1E and ATP5PB and ATP5MC3 and ATP5ME and ATP5PF and ATP5PO and ATP5MF) or (ATP5PD and ATP5MG and ATP5MGL and DMAC2L and NSF and ATP5F1A and ATP5F1B and ATP5F1C and ATP5F1D and ATP5F1E and ATP5PB and ATP5MC3 and ATP5ME and ATP5PF and ATP5PO and ATP5MF) or (ATP5PD and ATP5MG and ATP5MGL and DMAC2L and NSF and ATP5F1A and ATP5F1B and ATP5F1C and ATP5F1D and ATP5F1E and ATP5PB and ATP5MC3 and ATP5ME and ATP5PF and ATP5PO and ATP5MF) or (ATP5PD and ATP5MG and ATP5MGL and DMAC2L and NSF and ATP5F1A and ATP5F1B and ATP5F1C and ATP5F1D and ATP5F1E and ATP5PB and ATP5MC3 and ATP5ME and ATP5PF and ATP5PO and ATP5MF) or (ATP5PD and ATP5MG and ATP5MGL and DMAC2L and NSF and ATP5F1A and ATP5F1B and ATP5F1C and ATP5F1D and ATP5F1E and ATP5PB and ATP5MC1 and ATP5ME and ATP5PF and ATP5PO and ATP5MF) or (ATP5PD and ATP5MG and ATP5MGL and DMAC2L and NSF and ATP5F1A and ATP5F1B and ATP5F1C and ATP5F1D and ATP5F1E and ATP5PB and ATP5MC1 and ATP5ME and ATP5PF and ATP5PO and ATP5MF) or (ATP5PD and ATP5MG and ATP5MGL and DMAC2L and NSF and ATP5F1A and ATP5F1B and ATP5F1C and ATP5F1D and ATP5F1E and ATP5PB and ATP5MC1 and ATP5ME and ATP5PF and ATP5PO and ATP5MF) or (ATP5PD and ATP5MG and ATP5MGL and DMAC2L and NSF and ATP5F1A and ATP5F1B and ATP5F1C and ATP5F1D and ATP5F1E and ATP5PB and ATP5MC1 and ATP5ME and ATP5PF and ATP5PO and ATP5MF) or (ATP5PD and ATP5MG and ATP5MGL and DMAC2L and NSF and ATP5F1A and ATP5F1B and ATP5F1C and ATP5F1D and ATP5F1E and ATP5PB and ATP5MC1 and ATP5ME and ATP5PF and ATP5PO and ATP5MF) or (ATP5PD and ATP5MG and ATP5MGL and DMAC2L and NSF and ATP5F1A and ATP5F1B and ATP5F1C and ATP5F1D and ATP5F1E and ATP5PB and ATP5MC1 and ATP5ME and ATP5PF and ATP5PO and ATP5MF) or (ATP5PD and ATP5MG and ATP5MGL and DMAC2L and NSF and ATP5F1A and ATP5F1B and ATP5F1C and ATP5F1D and ATP5F1E and ATP5PB and ATP5MC1 and ATP5ME and ATP5PF and ATP5PO and ATP5MF) or (ATP5PD and ATP5MG and ATP5MGL and DMAC2L and NSF and ATP5F1A and ATP5F1B and ATP5F1C and ATP5F1D and ATP5F1E and ATP5PB and ATP5MC1 and ATP5ME and ATP5PF and ATP5PO and ATP5MF) or (ATP5PD and ATP5MG and ATP5MGL and DMAC2L and NSF and ATP5F1A and ATP5F1B and ATP5F1C and ATP5F1D and ATP5F1E and ATP5PB and ATP5MC1 and ATP5ME and ATP5PF and ATP5PO and ATP5MF) or (ATP5PD and ATP5MG and ATP5MGL and DMAC2L and NSF and ATP5F1A and ATP5F1B and ATP5F1C and ATP5F1D and ATP5F1E and ATP5PB and ATP5MC1 and ATP5ME and ATP5PF and ATP5PO and ATP5MF) or (ATP5PD and ATP5MG and ATP5MGL and DMAC2L and NSF and ATP5F1A and ATP5F1B and ATP5F1C and ATP5F1D and ATP5F1E and ATP5PB and ATP5MC1 and ATP5ME and ATP5PF and ATP5PO and ATP5MF) or (ATP5PD and ATP5MG and ATP5MGL and DMAC2L and NSF and ATP5F1A and ATP5F1B and ATP5F1C and ATP5F1D and ATP5F1E and ATP5PB and ATP5MC1 and ATP5ME and ATP5PF and ATP5PO and ATP5MF) or (ATP5PD and ATP5MG and ATP5MGL and DMAC2L and NSF and ATP5F1A and ATP5F1B and ATP5F1C and ATP5F1D and ATP5F1E and ATP5PB and ATP5MC1 and ATP5ME and ATP5PF and ATP5PO and ATP5MF) or (ATP5PD and ATP5MG and ATP5MGL and DMAC2L and NSF and ATP5F1A and ATP5F1B and ATP5F1C and ATP5F1D and ATP5F1E and ATP5PB and ATP5MC1 and ATP5ME and ATP5PF and ATP5PO and ATP5MF) or (ATP5PD and ATP5MG and ATP5MGL and DMAC2L and NSF and ATP5F1A and ATP5F1B and ATP5F1C and ATP5F1D and ATP5F1E and ATP5PB and ATP5MC1 and ATP5ME and ATP5PF and ATP5PO and ATP5MF) or (ATP5PD and ATP5MG and ATP5MGL and DMAC2L and NSF and ATP5F1A and ATP5F1B and ATP5F1C and ATP5F1D and ATP5F1E and ATP5PB and ATP5MC1 and ATP5ME and ATP5PF and ATP5PO and ATP5MF) or (ATP5PD and ATP5MG and ATP5MGL and DMAC2L and NSF and ATP5F1A and ATP5F1B and ATP5F1C and ATP5F1D and ATP5F1E and ATP5PB and ATP5MC1 and ATP5ME and ATP5PF and ATP5PO and ATP5MF) or (ATP5PD and ATP5MG and ATP5MGL and DMAC2L and NSF and ATP5F1A and ATP5F1B and ATP5F1C and ATP5F1D and ATP5F1E and ATP5PB and ATP5MC1 and ATP5ME and ATP5PF and ATP5PO and ATP5MF) or (ATP5PD and ATP5MG and ATP5MGL and DMAC2L and NSF and ATP5F1A and ATP5F1B and ATP5F1C and ATP5F1D and ATP5F1E and ATP5PB and ATP5MC1 and ATP5ME and ATP5PF and ATP5PO and ATP5MF) or (ATP5PD and ATP5MG and ATP5MGL and DMAC2L and NSF and ATP5F1A and ATP5F1B and ATP5F1C and ATP5F1D and ATP5F1E and ATP5PB and ATP5MC1 and ATP5ME and ATP5PF and ATP5PO and ATP5MF) or (ATP5PD and ATP5MG and ATP5MGL and DMAC2L and NSF and ATP5F1A and ATP5F1B and ATP5F1C and ATP5F1D and ATP5F1E and ATP5PB and ATP5MC1 and ATP5ME and ATP5PF and ATP5PO and ATP5MF) or (ATP5PD and ATP5MG and ATP5MGL and DMAC2L and NSF and ATP5F1A and ATP5F1B and ATP5F1C and ATP5F1D and ATP5F1E and ATP5PB and ATP5MC1 and ATP5ME and ATP5PF and ATP5PO and ATP5MF) or (ATP5PD and ATP5MG and ATP5MGL and DMAC2L and NSF and ATP5F1A and ATP5F1B and ATP5F1C and ATP5F1D and ATP5F1E and ATP5PB and ATP5MC1 and ATP5ME and ATP5PF and ATP5PO and ATP5MF) or (ATP5PD and ATP5MG and ATP5MGL and DMAC2L and NSF and ATP5F1A and ATP5F1B and ATP5F1C and ATP5F1D and ATP5F1E and ATP5PB and ATP5MC1 and ATP5ME and ATP5PF and ATP5PO and ATP5MF) or (ATP5PD and ATP5MG and ATP5MGL and DMAC2L and NSF and ATP5F1A and ATP5F1B and ATP5F1C and ATP5F1D and ATP5F1E and ATP5PB and ATP5MC1 and ATP5ME and ATP5PF and ATP5PO and ATP5MF) or (ATP5PD and ATP5MG and ATP5MGL and DMAC2L and NSF and ATP5F1A and ATP5F1B and ATP5F1C and ATP5F1D and ATP5F1E and ATP5PB and ATP5MC1 and ATP5ME and ATP5PF and ATP5PO and ATP5MF) or (ATP5PD and ATP5MG and ATP5MGL and DMAC2L and NSF and ATP5F1A and ATP5F1B and ATP5F1C and ATP5F1D and ATP5F1E and ATP5PB and ATP5MC1 and ATP5ME and ATP5PF and ATP5PO and ATP5MF) or (ATP5PD and ATP5MG and ATP5MGL and DMAC2L and NSF and ATP5F1A and ATP5F1B and ATP5F1C and ATP5F1D and ATP5F1E and ATP5PB and ATP5MC1 and ATP5ME and ATP5PF and ATP5PO and ATP5MF) or (ATP5PD and ATP5MG and ATP5MGL and DMAC2L and NSF and ATP5F1A and ATP5F1B and ATP5F1C and ATP5F1D and ATP5F1E and ATP5PB and ATP5MC1 and ATP5ME and ATP5PF and ATP5PO and ATP5MF) or (ATP5PD and ATP5MG and ATP5MGL and DMAC2L and NSF and ATP5F1A and ATP5F1B and ATP5F1C and ATP5F1D and ATP5F1E and ATP5PB and ATP5MC1 and ATP5ME and ATP5PF and ATP5PO and ATP5MF) or (ATP5PD and ATP5MG and ATP5MGL and DMAC2L and NSF and ATP5F1A and ATP5F1B and ATP5F1C and ATP5F1D and ATP5F1E and ATP5PB and ATP5MC2 and ATP5ME and ATP5PF and ATP5PO and ATP5MF) or (ATP5PD and ATP5MG and ATP5MGL and DMAC2L and NSF and ATP5F1A and ATP5F1B and ATP5F1C and ATP5F1D and ATP5F1E and ATP5PB and ATP5MC2 and ATP5ME and ATP5PF and ATP5PO and ATP5MF) or (ATP5PD and ATP5MG and ATP5MGL and DMAC2L and NSF and ATP5F1A and ATP5F1B and ATP5F1C and ATP5F1D and ATP5F1E and ATP5PB and ATP5MC2 and ATP5ME and ATP5PF and ATP5PO and ATP5MF) or (ATP5PD and ATP5MG and ATP5MGL and DMAC2L and NSF and ATP5F1A and ATP5F1B and ATP5F1C and ATP5F1D and ATP5F1E and ATP5PB and ATP5MC2 and ATP5ME and ATP5PF and ATP5PO and ATP5MF) or (ATP5PD and ATP5MG and ATP5MGL and DMAC2L and NSF and ATP5F1A and ATP5F1B and ATP5F1C and ATP5F1D and ATP5F1E and ATP5PB and ATP5MC2 and ATP5ME and ATP5PF and ATP5PO and ATP5MF) or (ATP5PD and ATP5MG and ATP5MGL and DMAC2L and NSF and ATP5F1A and ATP5F1B and ATP5F1C and ATP5F1D and ATP5F1E and ATP5PB and ATP5MC2 and ATP5ME and ATP5PF and ATP5PO and ATP5MF) or (ATP5PD and ATP5MG and ATP5MGL and DMAC2L and NSF and ATP5F1A and ATP5F1B and ATP5F1C and ATP5F1D and ATP5F1E and ATP5PB and ATP5MC2 and ATP5ME and ATP5PF and ATP5PO and ATP5MF) or (ATP5PD and ATP5MG and ATP5MGL and DMAC2L and NSF and ATP5F1A and ATP5F1B and ATP5F1C and ATP5F1D and ATP5F1E and ATP5PB and ATP5MC2 and ATP5ME and ATP5PF and ATP5PO and ATP5MF) or (ATP5PD and ATP5MG and ATP5MGL and DMAC2L and NSF and ATP5F1A and ATP5F1B and ATP5F1C and ATP5F1D and ATP5F1E and ATP5PB and ATP5MC2 and ATP5ME and ATP5PF and ATP5PO and ATP5MF) or (ATP5PD and ATP5MG and ATP5MGL and DMAC2L and NSF and ATP5F1A and ATP5F1B and ATP5F1C and ATP5F1D and ATP5F1E and ATP5PB and ATP5MC2 and ATP5ME and ATP5PF and ATP5PO and ATP5MF) or (ATP5PD and ATP5MG and ATP5MGL and DMAC2L and NSF and ATP5F1A and ATP5F1B and ATP5F1C and ATP5F1D and ATP5F1E and ATP5PB and ATP5MC2 and ATP5ME and ATP5PF and ATP5PO and ATP5MF) or (ATP5PD and ATP5MG and ATP5MGL and DMAC2L and NSF and ATP5F1A and ATP5F1B and ATP5F1C and ATP5F1D and ATP5F1E and ATP5PB and ATP5MC2 and ATP5ME and ATP5PF and ATP5PO and ATP5MF) or (ATP5PD and ATP5MG and ATP5MGL and DMAC2L and NSF and ATP5F1A and ATP5F1B and ATP5F1C and ATP5F1D and ATP5F1E and ATP5PB and ATP5MC2 and ATP5ME and ATP5PF and ATP5PO and ATP5MF) or (ATP5PD and ATP5MG and ATP5MGL and DMAC2L and NSF and ATP5F1A and ATP5F1B and ATP5F1C and ATP5F1D and ATP5F1E and ATP5PB and ATP5MC2 and ATP5ME and ATP5PF and ATP5PO and ATP5MF) or (ATP5PD and ATP5MG and ATP5MGL and DMAC2L and NSF and ATP5F1A and ATP5F1B and ATP5F1C and ATP5F1D and ATP5F1E and ATP5PB and ATP5MC2 and ATP5ME and ATP5PF and ATP5PO and ATP5MF) or (ATP5PD and ATP5MG and ATP5MGL and DMAC2L and NSF and ATP5F1A and ATP5F1B and ATP5F1C and ATP5F1D and ATP5F1E and ATP5PB and ATP5MC2 and ATP5ME and ATP5PF and ATP5PO and ATP5MF) or (ATP5PD and ATP5MG and ATP5MGL and DMAC2L and NSF and ATP5F1A and ATP5F1B and ATP5F1C and ATP5F1D and ATP5F1E and ATP5PB and ATP5MC2 and ATP5ME and ATP5PF and ATP5PO and ATP5MF) or (ATP5PD and ATP5MG and ATP5MGL and DMAC2L and NSF and ATP5F1A and ATP5F1B and ATP5F1C and ATP5F1D and ATP5F1E and ATP5PB and ATP5MC2 and ATP5ME and ATP5PF and ATP5PO and ATP5MF) or (ATP5PD and ATP5MG and ATP5MGL and DMAC2L and NSF and ATP5F1A and ATP5F1B and ATP5F1C and ATP5F1D and ATP5F1E and ATP5PB and ATP5MC2 and ATP5ME and ATP5PF and ATP5PO and ATP5MF) or (ATP5PD and ATP5MG and ATP5MGL and DMAC2L and NSF and ATP5F1A and ATP5F1B and ATP5F1C and ATP5F1D and ATP5F1E and ATP5PB and ATP5MC2 and ATP5ME and ATP5PF and ATP5PO and ATP5MF) or (ATP5PD and ATP5MG and ATP5MGL and DMAC2L and NSF and ATP5F1A and ATP5F1B and ATP5F1C and ATP5F1D and ATP5F1E and ATP5PB and ATP5MC2 and ATP5ME and ATP5PF and ATP5PO and ATP5MF) or (ATP5PD and ATP5MG and ATP5MGL and DMAC2L and NSF and ATP5F1A and ATP5F1B and ATP5F1C and ATP5F1D and ATP5F1E and ATP5PB and ATP5MC2 and ATP5ME and ATP5PF and ATP5PO and ATP5MF) or (ATP5PD and ATP5MG and ATP5MGL and DMAC2L and NSF and ATP5F1A and ATP5F1B and ATP5F1C and ATP5F1D and ATP5F1E and ATP5PB and ATP5MC2 and ATP5ME and ATP5PF and ATP5PO and ATP5MF) or (ATP5PD and ATP5MG and ATP5MGL and DMAC2L and NSF and ATP5F1A and ATP5F1B and ATP5F1C and ATP5F1D and ATP5F1E and ATP5PB and ATP5MC2 and ATP5ME and ATP5PF and ATP5PO and ATP5MF) or (ATP5PD and ATP5MG and ATP5MGL and DMAC2L and NSF and ATP5F1A and ATP5F1B and ATP5F1C and ATP5F1D and ATP5F1E and ATP5PB and ATP5MC2 and ATP5ME and

Subsystem: Oxidative Phosphorylation